PWY-8328 in an organism or community that the file does not name
Subsystem of AC (cumbof/muODE), a genome-scale metabolic model of an organism or community that the file does not name. It holds 3 reactions.

1. Acetate:CoA ligase (AMP-forming), EC 6.2.1.1
   ATP + CoA + Acetate → PPi + H+ + AMP + Acetyl-CoA  (cytosol)

2. ATP:acetate adenylyltransferase, EC 6.2.1.1
   ATP + Acetate → PPi + Acetyl adenylate  (cytosol)

3. acetyl adenylate:CoA acetyltransferase, EC 6.2.1.1
   CoA + Acetyl adenylate → H+ + AMP + Acetyl-CoA  (cytosol)